One subsystem of B. fragilis ATCC 25285 (complicatedZ/CGP), a genome-scale metabolic model of an organism or community that the file does not name: 11 reactions and 13 genes.
The model file names no subsystems; reactions are grouped by the subsystem or pathway that their identifiers have in BiGG, VMH, KEGG or MetaCyc, so a group may be only a fragment of its pathway.

- NAD + Phosphate + Glyceraldehyde3-phosphate <=> NADH + H+ + 1,3-Bisphospho-D-glycerate in the cytosol. D-Glyceraldehyde-3-phosphate:NAD+ oxidoreductase(phosphorylating) (EC 1.2.1.12, 1.2.1.59), encoded by IDFEBDIA_00857.
- ATP + 3-Phosphoglycerate <=> ADP + 1,3-Bisphospho-D-glycerate in the cytosol. ATP:3-phospho-D-glycerate 1-phosphotransferase (EC 2.7.2.3), encoded by IDFEBDIA_03096.
- 2-Phospho-D-glycerate <=> 3-Phosphoglycerate in the cytosol. 2-Phospho-D-glycerate 2,3-phosphomutase (EC 5.4.2.1, 5.4.2.11, 5.4.2.12), encoded by IDFEBDIA_00231.
- 2-Phospho-D-glycerate <=> H2O + Phosphoenolpyruvate in the cytosol. 2-phospho-D-glycerate hydro-lyase (phosphoenolpyruvate-forming) (EC 4.2.1.11), encoded by IDFEBDIA_01100.
- ATP + CoA + Acetate => PPi + AMP + Acetyl-CoA + H+ in the cytosol. Acetate:CoA ligase (AMP-forming) (EC 6.2.1.1), encoded by IDFEBDIA_00457.
- D-Glucose <=> beta-D-Glucose in the cytosol. D-glucose 1-epimerase (EC 5.1.3.3), encoded by IDFEBDIA_00290 or IDFEBDIA_01583.
- ATP + Oxaloacetate => ADP + CO2 + Phosphoenolpyruvate in the cytosol. ATP:oxaloacetate carboxy-lyase (transphosphorylating;phosphoenolpyruvate-forming) (EC 4.1.1.49), encoded by IDFEBDIA_04300.
- ATP + Pyruvate => ADP + Phosphoenolpyruvate + H+ in the cytosol. ATP:pyruvate 2-O-phosphotransferase (EC 2.7.1.40), encoded by IDFEBDIA_04332.
- beta-D-Glucose 6-phosphate <=> D-fructose-6-phosphate in the cytosol. beta-D-Glucose 6-phosphate ketol-isomerase (EC 5.3.1.9), encoded by IDFEBDIA_03609.
- Glyceraldehyde3-phosphate <=> Glycerone-phosphate in the cytosol. D-glyceraldehyde-3-phosphate aldose-ketose-isomerase (EC 5.3.1.1), encoded by IDFEBDIA_03735.
- Pyruvate + TPP + H+ => CO2 + 2-Hydroxyethyl-ThPP in the cytosol. pyruvate:thiamin diphosphate acetaldehydetransferase (decarboxylating) (EC 1.2.4.1, 2.2.1.6, 4.1.1.1), encoded by IDFEBDIA_03557 and IDFEBDIA_03558.

Subsystem: Glycolysis / Gluconeogenesis